EMBL GEMs Haemophilus influenzae Rd KW20: Pentose phosphate pathway
Organism: Haemophilus influenzae Rd KW20
12 reactions and 9 genes.
The model file names no subsystems; reactions are grouped by the subsystem or pathway that their identifiers have in BiGG, VMH, KEGG or MetaCyc, so a group may be only a fragment of its pathway.

- 2-Dehydro-3-deoxy-D-gluconate 6-phosphate => Glyceraldehyde 3-phosphate + Pyruvate in the cytosol. 2-dehydro-3-deoxy-phosphogluconate aldolase (EC 4.1.2.55), encoded by NP_438220.1.
- Glyceraldehyde 3-phosphate + Sedoheptulose 7-phosphate <=> D-Erythrose 4-phosphate + D-Fructose 6-phosphate in the cytosol. Transaldolase (EC 2.2.1.2), encoded by NP_439282.1.
- Sedoheptulose 1,7-bisphosphate <=> Dihydroxyacetone phosphate + D-Erythrose 4-phosphate in the cytosol. Sedoheptulose 1,7-bisphosphate D-glyceraldehyde-3-phosphate-lyase (EC 4.1.2.13), encoded by NP_438682.1.
- D-Erythrose 4-phosphate + D-Xylulose 5-phosphate <=> D-Fructose 6-phosphate + Glyceraldehyde 3-phosphate in the cytosol. Transketolase (EC 2.2.1.1), encoded by NP_439183.1.
- Alpha-D-Ribose 5-phosphate + D-Xylulose 5-phosphate <=> Glyceraldehyde 3-phosphate + Sedoheptulose 7-phosphate in the cytosol. Transketolase (EC 2.2.1.1), encoded by NP_439183.1.
- ATP + Sedoheptulose 7-phosphate => ADP + H+ + Sedoheptulose 1,7-bisphosphate in the cytosol. Phosphofructokinase (s7p) (EC 2.7.1.11), encoded by NP_439145.1.
- D-Glucose 6-phosphate + NADP+ <=> 6-phospho-D-glucono-1,5-lactone + H+ + NADPH in the cytosol. Glucose 6-phosphate dehydrogenase (EC 1.1.1.49), encoded by NP_438715.1.
- D-Glucose 6-phosphate <=> Beta D glucose 6 phosphate in the cytosol. Glucose 6 phosphate isomerase (EC 5.3.1.9), no gene assigned.
- NADP+ + Beta D glucose 6 phosphate => 6-phospho-D-glucono-1,5-lactone + H+ + NADPH in the cytosol. Beta-D-Glucose-6-phosphate NADP+ 1-oxoreductase (EC 1.1.1.49), encoded by NP_438715.1.
- 6-Phospho-D-gluconate + NADP+ => CO2 + NADPH + D-Ribulose 5-phosphate in the cytosol. Phosphogluconate dehydrogenase (EC 1.1.1.44), encoded by NP_438711.1.
- D-Ribulose 5-phosphate <=> D-Xylulose 5-phosphate in the cytosol. Ribulose 5-phosphate 3-epimerase (EC 5.1.3.1), encoded by NP_438723.2.
- Alpha-D-Ribose 5-phosphate <=> D-Ribulose 5-phosphate in the cytosol. Ribose-5-phosphate isomerase (EC 5.3.1.6), encoded by NP_438625.1.

Genes: NP_438220.1, NP_438682.1, NP_438715.1, NP_438711.1, NP_439145.1, NP_438723.2, NP_438625.1, NP_439282.1, NP_439183.1